GCA_000018045.1 (dienerlab/2026_strain_course): quinate degradation I
Organism: an organism or community that the file does not name
4 reactions and 2 genes.

1. Quinate:pyrroloquinoline-quinone 3-oxidoreductase, EC 1.1.5.8
   Pyrroloquinoline-quinone + Quinate → 5-Dehydroquinate + PQQH2  (cytosol)
   Genes: CP000822_1_2699
   KEGG R01873; MetaNetX MNXR103395

2. 3-Dehydroquinate hydro-lyase, EC 4.2.1.10
   5-Dehydroquinate → H2O + 3-Dehydroshikimate  (cytosol)
   Genes: CP000822_1_3873
   KEGG R03084; MetaNetX MNXR97449

3. Shikimate:pyrroloquinoline-quinone 3-oxidoreductase, EC 1.1.5.8
   Pyrroloquinoline-quinone + Shikimate → PQQH2 + 3-Dehydroshikimate  (cytosol)
   Genes: CP000822_1_2699
   KEGG R02415; MetaNetX MNXR107490

4. quinate:quinone 3-oxidoreductase, EC 1.1.5.8
   Quinate + C15602 → 5-Dehydroquinate + Reduced quinone  (cytosol)
   Genes: CP000822_1_2699

Genes: CP000822_1_2699, CP000822_1_3873